One subsystem of AB141P03 (celawson87/reverseEcology), a genome-scale metabolic model of an organism or community that the file does not name: 6 reactions and 5 genes.
The model file names no subsystems; reactions are grouped by the subsystem or pathway that their identifiers have in BiGG, VMH, KEGG or MetaCyc, so a group may be only a fragment of its pathway.

reaction | equation | compartment | EC | gene rule | PMID
L-Proline:NAD+ 5-oxidoreductase | NAD + L-Proline <-> NADH + H+ + 1-Pyrroline-5-carboxylate | cytosol | 1.5.1.2 | AB141P03_CDS_1010 | -
L-Proline:NADP+ 5-oxidoreductase | NADP + L-Proline <-> NADPH + H+ + 1-Pyrroline-5-carboxylate | cytosol | 1.5.1.2 | AB141P03_CDS_1010 | -
4-Aminobutyraldehyde:NAD+ oxidoreductase | H2O + NADP + 4-Aminobutanal -> NADPH + 2 H+ + GABA | cytosol | 1.2.1.3 | AB141P03_CDS_1120 or AB141P03_CDS_1119 | -
4-aminobutanal:NAD+ 1-oxidoreductase | H2O + NAD + 4-Aminobutanal -> NADH + 2 H+ + GABA | cytosol | 1.2.1.-, 1.2.1.19, 1.2.1.3 | AB141P03_CDS_1120 or AB141P03_CDS_1119 | -
ATP:N-acetyl-L-glutamate 5-phosphotransferase | ATP + H+ + N-Acetyl-L-glutamate <-> ADP + n-acetylglutamyl-phosphate | cytosol | 2.7.2.8 | AB141P03_CDS_863 | -
N-Acetyl-L-glutamate-5-semialdehyde:NADP+ 5-oxidoreductase | NADPH + n-acetylglutamyl-phosphate -> NADP + Phosphate + 2-Acetamido-5-oxopentanoate | cytosol | 1.2.1.38 | AB141P03_CDS_862 | -

Genes: AB141P03_CDS_1010, AB141P03_CDS_1120, AB141P03_CDS_1119, AB141P03_CDS_862, AB141P03_CDS_863

Subsystem: Arginine and proline metabolism